Pantothenate and CoA biosynthesis in Brucella pseudogrignonensis
Subsystem of KBase model GCF_001652485.1, a genome-scale metabolic model of Brucella pseudogrignonensis. It holds 11 reactions and 8 genes.
The model file names no subsystems; reactions are grouped by the subsystem or pathway that their identifiers have in BiGG, VMH, KEGG or MetaCyc, so a group may be only a fragment of its pathway.

reaction | equation | compartment | EC | gene rule | PMID
CoA:apo-[acyl-carrier-protein] pantetheinephosphotransferase | CoA + apo-ACP <-> Adenosine 3-5-bisphosphate + ACP | cytosol | 2.7.8.-, 2.7.8.7 | A8A54_RS02880 | -
ATP:pantothenate 4'-phosphotransferase | ATP + PAN <-> ADP + H+ + 4-phosphopantothenate | cytosol | 2.7.1.33 | A8A54_RS17560 | -
(R)-4'-Phosphopantothenate:L-cysteine ligase | CTP + L-Cysteine + 4-phosphopantothenate -> PPi + CMP + 2 H+ + (R)-4'-Phosphopantothenoyl-L-cysteine | cytosol | 6.3.2.5 | A8A54_RS08320 | -
N-[(R)-4'-Phosphopantothenoyl]-L-cysteine carboxy-lyase | H+ + (R)-4'-Phosphopantothenoyl-L-cysteine -> CO2 + Phosphopantetheine | cytosol | 4.1.1.36 | A8A54_RS08320 | -
ATP:pantetheine-4'-phosphate adenylyltransferase | ATP + Phosphopantetheine <-> PPi + Dephospho-CoA | cytosol | 2.7.7.3 | A8A54_RS05040 | -
ATP:dephospho-CoA 3'-phosphotransferase | ATP + Dephospho-CoA -> ADP + CoA + H+ | cytosol | 2.7.1.24 | A8A54_RS17465 | -
(R)-4'-Phosphopantothenate:L-cysteine ligase | ATP + L-Cysteine + 4-phosphopantothenate -> PPi + AMP + 2 H+ + (R)-4'-Phosphopantothenoyl-L-cysteine | cytosol | 6.3.2.5, 6.3.2.51 | A8A54_RS08320 | -
(R)-Pantoate:NADP+ 2-oxidoreductase | NADP + Pantoate <-> NADPH + H+ + 2-Dehydropantoate | cytosol | 1.1.1.169 | A8A54_RS06425 | -
5,10-Methylenetetrahydrofolate:3-methyl-2-oxobutanoate hydroxymethyltransferase | H2O + 3-Methyl-2-oxobutanoate + 5-10-Methylenetetrahydrofolate <-> Tetrahydrofolate + 2-Dehydropantoate | cytosol | 2.1.2.11 | A8A54_RS01390 | -
2,3-Dihydroxy-3-methylbutanoate:NADP+ oxidoreductase (isomerizing) | NADPH + H+ + ALCTT <-> NADP + 2,3-Dihydroxy-isovalerate | cytosol | 1.1.1.86 | A8A54_RS06425 | -
2,3-Dihydroxy-3-methylbutanoate hydro-lyase | 2,3-Dihydroxy-isovalerate -> H2O + 3-Methyl-2-oxobutanoate | cytosol | 4.2.1.9 | A8A54_RS00260 | -

Genes: A8A54_RS08320, A8A54_RS00260, A8A54_RS17465, A8A54_RS05040, A8A54_RS02880, A8A54_RS17560, A8A54_RS06425, A8A54_RS01390